One subsystem of E. coli iJR904 (bioasp/meneco-pp), a genome-scale metabolic model of an organism or community that the file does not name: 126 reactions.
The model file names no subsystems; reactions are grouped by the subsystem or pathway that their identifiers have in BiGG, VMH, KEGG or MetaCyc, so a group may be only a fragment of its pathway.

1. 3-oxoacyl-[acyl-carrier-protein] reductase (n-C16:0), EC 1.1.1.100, 2.3.1.-, 2.3.1.85
   3-Oxohexadecanoyl-[acyl-carrier protein] + H+ + NADPH ⇌ R-3-hydroxypalmitoyl-[acyl-carrier protein] + NADP+  (cytosol)

2. 3-hydroxyacyl-[acyl-carrier-protein] dehydratase (n-C16:0), EC 2.3.1.-, 2.3.1.85, 2.3.1.86
   R-3-hydroxypalmitoyl-[acyl-carrier protein] → H2O + Trans-Hexadec-2-enoyl-[acyl-carrier protein]  (cytosol)

3. Enoyl-[acyl-carrier-protein] reductase (NADH) (n-C16:0), EC 1.3.1.9
   H+ + NADH + Trans-Hexadec-2-enoyl-[acyl-carrier protein] → Palmitoyl-ACP (n-C16:0ACP) + NAD+  (cytosol)

4. 3-oxoacyl-[acyl-carrier-protein] synthase (n-C18:0), EC 2.3.1.41
   H+ + Malonyl-[acyl-carrier protein] + Palmitoyl-ACP (n-C16:0ACP) → CO2 + 3-Oxooctadecanoyl-[acyl-carrier protein] + ACP  (cytosol)

5. 3-oxoacyl-[acyl-carrier-protein] reductase (n-C18:0), EC 1.1.1.100
   3-Oxooctadecanoyl-[acyl-carrier protein] + H+ + NADPH ⇌ (R)-3-Hydroxyoctadecanoyl-[acyl-carrier protein] + NADP+  (cytosol)

6. 3-hydroxyacyl-[acyl-carrier-protein] dehydratase (n-C18:0), EC 2.3.1.-, 4.2.1.-, 4.2.1.61
   (R)-3-Hydroxyoctadecanoyl-[acyl-carrier protein] → Trans-octadec-2-enoyl-[acyl-carrier protein] + H2O  (cytosol)

7. Enoyl-[acyl-carrier-protein] reductase (NADH) (n-C18:0), EC 1.3.1.9
   H+ + NADH + Trans-octadec-2-enoyl-[acyl-carrier protein] → NAD+ + Octadecanoyl-ACP (n-C18:0ACP)  (cytosol)

8. Acyl-[acyl-carrier-protein] synthetase (n-C14:0), EC 6.2.1.20
   ACP + ATP C10H12N5O13P3 + Tetradecanoate (n-C14:0) → Diphosphate + Myristoyl-ACP (n-C14:0ACP) + AMP C10H12N5O7P  (cytosol)

9. Fatty-acyl-ACP hydrolase, EC 3.1.2.14
   H2O + Myristoyl-ACP (n-C14:0ACP) → H+ + Tetradecanoate (n-C14:0) + ACP  (cytosol)

10. Acyl-[acyl-carrier-protein] synthetase  (n-C14:1), EC 6.2.1.20
   ACP + ATP C10H12N5O13P3 + Tetradecenoate (n-C14:1) → Cis-tetradec-7-enoyl-[acyl-carrier protein] (n-C14:1) + Diphosphate + AMP C10H12N5O7P  (cytosol)

11. 3-oxoacyl-[acyl-carrier-protein] synthase (n-C16:1), EC 2.3.1.41
   H+ + Malonyl-[acyl-carrier protein] + Cis-tetradec-7-enoyl-[acyl-carrier protein] (n-C14:1) → CO2 + 3-oxo-cis-palm-9-eoyl-[acyl-carrier protein] + ACP  (cytosol)

12. 3-oxoacyl-[acyl-carrier-protein] reductase (n-C16:1), EC 1.1.1.100
   3-oxo-cis-palm-9-eoyl-[acyl-carrier protein] + H+ + NADPH → NADP+ + (R)-3-hydroxy-cis-palm-9-eoyl-[acyl-carrier protein]  (cytosol)

13. 3-hydroxyacyl-[acyl-carrier-protein] dehydratase (n-C16:1), EC 4.2.1.61
   (R)-3-hydroxy-cis-palm-9-eoyl-[acyl-carrier protein] → H2O + Trans-3-cis-9-palmitoleoyl-[acyl-carrier protein]  (cytosol)

14. Enoyl-[acyl-carrier-protein] reductase (NADH) (n-C16:1), EC 1.3.1.9
   H+ + NADH + Trans-3-cis-9-palmitoleoyl-[acyl-carrier protein] → Cis-hexadec-9-enoyl-[acyl-carrier protein] (n-C16:1) + NAD+  (cytosol)

15. 3-oxoacyl-[acyl-carrier-protein] synthase (n-C18:1), EC 2.3.1.179
   H+ + Cis-hexadec-9-enoyl-[acyl-carrier protein] (n-C16:1) + Malonyl-[acyl-carrier protein] → CO2 + 3-oxo-cis-vacc-11-enoyl-[acyl-carrier protein] + ACP  (cytosol)

16. 3-oxoacyl-[acyl-carrier-protein] reductase (n-C18:1), EC 1.1.1.100
   3-oxo-cis-vacc-11-enoyl-[acyl-carrier protein] + H+ + NADPH → NADP+ + (R)-3-hydroxy-cis-vacc-11-enoyl-[acyl-carrier protein]  (cytosol)

17. 3-hydroxyacyl-[acyl-carrier-protein] dehydratase (n-C18:1), EC 4.2.1.61
   (R)-3-hydroxy-cis-vacc-11-enoyl-[acyl-carrier protein] → H2O + Trans-3-cis-11-vacceoyl-[acyl-carrier protein]  (cytosol)

18. Enoyl-[acyl-carrier-protein] reductase (NADH) (n-C18:1), EC 1.3.1.9
   H+ + NADH + Trans-3-cis-11-vacceoyl-[acyl-carrier protein] → Cis-octadec-11-enoyl-[acyl-carrier protein] (n-C18:1) + NAD+  (cytosol)

19. Enoyl-[acyl-carrier-protein] reductase (NADPH) (n-C18:1), EC 1.3.1.10
   H+ + NADPH + Trans-3-cis-11-vacceoyl-[acyl-carrier protein] → Cis-octadec-11-enoyl-[acyl-carrier protein] (n-C18:1) + NADP+  (cytosol)

20. Acyl-[acyl-carrier-protein] synthetase  (n-C16:0), EC 6.2.1.20
   ACP + ATP C10H12N5O13P3 + Hexadecanoate (n-C16:0) → Palmitoyl-ACP (n-C16:0ACP) + Diphosphate + AMP C10H12N5O7P  (cytosol)

21. Fatty-acyl-ACP hydrolase, EC 3.1.2.14
   H2O + Palmitoyl-ACP (n-C16:0ACP) → H+ + Hexadecanoate (n-C16:0) + ACP  (cytosol)

22. Acyl-[acyl-carrier-protein] synthetase  (n-C16:1)
   ACP + ATP C10H12N5O13P3 + Hexadecenoate (n-C16:1) → Cis-hexadec-9-enoyl-[acyl-carrier protein] (n-C16:1) + Diphosphate + AMP C10H12N5O7P  (cytosol)

23. Fatty-acyl-ACP hydrolase, EC 3.1.2.14
   H2O + Cis-hexadec-9-enoyl-[acyl-carrier protein] (n-C16:1) → H+ + Hexadecenoate (n-C16:1) + ACP  (cytosol)

24. Acyl-[acyl-carrier-protein] synthetase  (n-C18:1)
   ACP + ATP C10H12N5O13P3 + Octadecenoate (n-C18:1) → Cis-octadec-11-enoyl-[acyl-carrier protein] (n-C18:1) + Diphosphate + AMP C10H12N5O7P  (cytosol)

25. Acyl-[acyl-carrier-protein] synthetase  (n-C18:0), EC 6.2.1.20
   ACP + ATP C10H12N5O13P3 + Octadecanoate (n-C18:0) → Diphosphate + AMP C10H12N5O7P + Octadecanoyl-ACP (n-C18:0ACP)  (cytosol)

26. Acyl-[acyl-carrier-protein] synthetase  (n-C12:0), EC 6.2.1.
   ACP + ATP C10H12N5O13P3 + Dodecanoate (n-C12:0) → Dodecanoyl-ACP (n-C12:0ACP) + Diphosphate + AMP C10H12N5O7P  (cytosol)

27. 3-oxoacyl-[acyl-carrier-protein] synthase (n-C14:0), EC 2.3.1.86
   Dodecanoyl-ACP (n-C12:0ACP) + H+ + Malonyl-[acyl-carrier protein] → CO2 + ACP + 3-Oxotetradecanoyl-[acyl-carrier protein]  (cytosol)

28. 3-oxoacyl-[acyl-carrier-protein] reductase (n-C14:0), EC 1.1.1.100, 2.3.1.-, 2.3.1.85
   3-Oxotetradecanoyl-[acyl-carrier protein] + H+ + NADPH ⇌ (R)-3-Hydroxytetradecanoyl-[acyl-carrier protein] + NADP+  (cytosol)

29. 3-hydroxyacyl-[acyl-carrier-protein] dehydratase (n-C14:0), EC 2.3.1.-, 2.3.1.85, 2.3.1.86
   (R)-3-Hydroxytetradecanoyl-[acyl-carrier protein] → Trans-Tetradec-2-enoyl-[acyl-carrier protein] + H2O  (cytosol)

30. Enoyl-[acyl-carrier-protein] reductase (NADH) (n-C14:0), EC 2.3.1.-
   H+ + NADH + Trans-Tetradec-2-enoyl-[acyl-carrier protein] → NAD+ + Myristoyl-ACP (n-C14:0ACP)  (cytosol)

31. Acyl-[acyl-carrier-protein] synthetase  (n-C10:0), EC 6.2.1.20
   ACP + ATP C10H12N5O13P3 + Decanoate (n-C10:0) → Decanoyl-ACP (n-C10:0ACP) + Diphosphate + AMP C10H12N5O7P  (cytosol)

32. 3-oxoacyl-[acyl-carrier-protein] synthase (n-C12:0), EC 2.3.1.86
   Decanoyl-ACP (n-C10:0ACP) + H+ + Malonyl-[acyl-carrier protein] → CO2 + ACP + 3-Oxododecanoyl-[acyl-carrier protein]  (cytosol)

33. 3-oxoacyl-[acyl-carrier-protein] reductase (n-C12:0), EC 1.1.1.100, 2.3.1.-, 2.3.1.85
   3-Oxododecanoyl-[acyl-carrier protein] + H+ + NADPH ⇌ NADP+ + (R)-3-Hydroxydodecanoyl-[acyl-carrier protein]  (cytosol)

34. 3-hydroxyacyl-[acyl-carrier-protein] dehydratase (n-C12:0), EC 2.3.1.-, 2.3.1.85, 2.3.1.86
   (R)-3-Hydroxydodecanoyl-[acyl-carrier protein] → Trans-Dodec-2-enoyl-[acyl-carrier protein] + H2O  (cytosol)

35. Enoyl-[acyl-carrier-protein] reductase (NADH) (n-C12:0), EC 2.3.1.-
   H+ + NADH + Trans-Dodec-2-enoyl-[acyl-carrier protein] → Dodecanoyl-ACP (n-C12:0ACP) + NAD+  (cytosol)

36. Fatty-acyl-ACP hydrolase, EC 3.1.2.21
   Dodecanoyl-ACP (n-C12:0ACP) + H2O → Dodecanoate (n-C12:0) + H+ + ACP  (cytosol)

37. Acyl-[acyl-carrier-protein] synthetase  (n-C8:0), EC 6.2.1.
   ACP + ATP C10H12N5O13P3 + Octanoate (n-C8:0) → Octanoyl-ACP (n-C8:0ACP) + Diphosphate + AMP C10H12N5O7P  (cytosol)

38. 3-oxoacyl-[acyl-carrier-protein] synthase (n-C10:0), EC 2.3.1.86
   H+ + Malonyl-[acyl-carrier protein] + Octanoyl-ACP (n-C8:0ACP) → CO2 + ACP + 3-Oxodecanoyl-[acyl-carrier protein]  (cytosol)

39. 3-oxoacyl-[acyl-carrier-protein] reductase (n-C10:0), EC 1.1.1.100, 2.3.1.-, 2.3.1.85
   3-Oxodecanoyl-[acyl-carrier protein] + H+ + NADPH ⇌ NADP+ + (R)-3-Hydroxydecanoyl-[acyl-carrier protein]  (cytosol)

40. 3-hydroxyacyl-[acyl-carrier-protein] dehydratase (n-C10:0), EC 2.3.1.-, 2.3.1.85, 2.3.1.86
   (R)-3-Hydroxydecanoyl-[acyl-carrier protein] → H2O + Trans-Dec-2-enoyl-[acyl-carrier protein]  (cytosol)

41. Enoyl-[acyl-carrier-protein] reductase (NADH) (n-C10:0), EC 2.3.1.-
   H+ + NADH + Trans-Dec-2-enoyl-[acyl-carrier protein] → Decanoyl-ACP (n-C10:0ACP) + NAD+  (cytosol)

42. Fatty-acyl-ACP hydrolase, EC 3.1.2.21
   Decanoyl-ACP (n-C10:0ACP) + H2O → H+ + ACP + Decanoate (n-C10:0)  (cytosol)

43. Trans-2-decenoyl-ACP isomerase
   Trans-Dec-2-enoyl-[acyl-carrier protein] ⇌ Cis-dec-3-enoyl-[acyl-carrier protein] (n-C10:1)  (cytosol)

44. 3-oxoacyl-[acyl-carrier-protein] synthase (n-C12:1), EC 2.3.1.41
   Cis-dec-3-enoyl-[acyl-carrier protein] (n-C10:1) + H+ + Malonyl-[acyl-carrier protein] → CO2 + ACP + 3-oxo-cis-dodec-5-enoyl-[acyl-carrier protein]  (cytosol)

45. 3-oxoacyl-[acyl-carrier-protein] reductase (n-C12:1), EC 1.1.1.100
   3-oxo-cis-dodec-5-enoyl-[acyl-carrier protein] + H+ + NADPH → NADP+ + (R)-3-hydroxy-cis-dodec-5-enoyl-[acyl-carrier protein]  (cytosol)

46. 3-hydroxyacyl-[acyl-carrier-protein] dehydratase (n-C12:1), EC 4.2.1.61
   (R)-3-hydroxy-cis-dodec-5-enoyl-[acyl-carrier protein] → Trans-3-cis-5-dodecenoyl-[acyl-carrier protein] + H2O  (cytosol)

47. Enoyl-[acyl-carrier-protein] reductase (NADH) (n-C12:1), EC 1.3.1.9
   H+ + NADH + Trans-3-cis-5-dodecenoyl-[acyl-carrier protein] → Cis-dodec-5-enoyl-[acyl-carrier protein] (n-C12:1) + NAD+  (cytosol)

48. 3-oxoacyl-[acyl-carrier-protein] synthase (n-C14:1), EC 2.3.1.41
   Cis-dodec-5-enoyl-[acyl-carrier protein] (n-C12:1) + H+ + Malonyl-[acyl-carrier protein] → CO2 + 3-oxo-cis-myristol-7-eoyl-[acyl-carrier protein] + ACP  (cytosol)

49. 3-oxoacyl-[acyl-carrier-protein] reductase (n-C14:1), EC 1.1.1.100
   3-oxo-cis-myristol-7-eoyl-[acyl-carrier protein] + H+ + NADPH → NADP+ + (R)-3-hydroxy-cis-myristol-7-eoyl-[acyl-carrier protein]  (cytosol)

50. 3-hydroxyacyl-[acyl-carrier-protein] dehydratase (n-C14:1), EC 4.2.1.61
   (R)-3-hydroxy-cis-myristol-7-eoyl-[acyl-carrier protein] → H2O + Trans-3-cis-7-myristoleoyl-[acyl-carrier protein]  (cytosol)

51. Enoyl-[acyl-carrier-protein] reductase (NADH) (n-C14:1), EC 1.3.1.9
   H+ + NADH + Trans-3-cis-7-myristoleoyl-[acyl-carrier protein] → Cis-tetradec-7-enoyl-[acyl-carrier protein] (n-C14:1) + NAD+  (cytosol)

52. Fatty-acyl-ACP hydrolase, EC 3.1.2.14
   H2O + Cis-tetradec-7-enoyl-[acyl-carrier protein] (n-C14:1) → H+ + ACP + Tetradecenoate (n-C14:1)  (cytosol)

53. Enoyl-[acyl-carrier-protein] reductase (NADPH) (n-C14:1), EC 1.3.1.10
   H+ + NADPH + Trans-3-cis-7-myristoleoyl-[acyl-carrier protein] → NADP+ + Cis-tetradec-7-enoyl-[acyl-carrier protein] (n-C14:1)  (cytosol)

54. Enoyl-[acyl-carrier-protein] reductase (NADPH) (n-C12:1), EC 1.3.1.10
   H+ + NADPH + Trans-3-cis-5-dodecenoyl-[acyl-carrier protein] → NADP+ + Cis-dodec-5-enoyl-[acyl-carrier protein] (n-C12:1)  (cytosol)

55. Fatty-acyl-ACP hydrolase, EC 3.1.2.21
   H2O + Octanoyl-ACP (n-C8:0ACP) → H+ + ACP + Octanoate (n-C8:0)  (cytosol)

56. Enoyl-[acyl-carrier-protein] reductase (NADPH) (n-C12:0), EC 2.3.1.86
   H+ + NADPH + Trans-Dodec-2-enoyl-[acyl-carrier protein] → NADP+ + Dodecanoyl-ACP (n-C12:0ACP)  (cytosol)

57. Enoyl-[acyl-carrier-protein] reductase (NADPH) (n-C16:1), EC 1.3.1.10
   H+ + NADPH + Trans-3-cis-9-palmitoleoyl-[acyl-carrier protein] → NADP+ + Cis-hexadec-9-enoyl-[acyl-carrier protein] (n-C16:1)  (cytosol)

58. Enoyl-[acyl-carrier-protein] reductase (NADPH) (n-C16:0), EC 1.3.1.10
   H+ + NADPH + Trans-Hexadec-2-enoyl-[acyl-carrier protein] → NADP+ + Palmitoyl-ACP (n-C16:0ACP)  (cytosol)

59. 3-oxoacyl-[acyl-carrier-protein] reductase (n-C4:0), EC 1.1.1.100
   Acetoacetyl-ACP + H+ + NADPH ⇌ NADP+ + (3R)-3-Hydroxyacyl-[acyl-carrier protein]  (cytosol)

60. 3-hydroxyacyl-[acyl-carrier-protein] dehydratase (n-C4:0), EC 4.2.1.58
   (3R)-3-Hydroxyacyl-[acyl-carrier protein] → H2O + But-2-enoyl-[acyl-carrier protein]  (cytosol)

61. Enoyl-[acyl-carrier-protein] reductase (NADPH) (n-C4:0), EC 2.3.1.86
   But-2-enoyl-[acyl-carrier protein] + H+ + NADPH → NADP+ + Butyryl-ACP (n-C4:0ACP)  (cytosol)

62. 3-oxoacyl-[acyl-carrier-protein] synthase (n-C6:0), EC 2.3.1.86
   Butyryl-ACP (n-C4:0ACP) + H+ + Malonyl-[acyl-carrier protein] → CO2 + ACP + 3-Oxohexanoyl-[acyl-carrier protein]  (cytosol)

63. 3-oxoacyl-[acyl-carrier-protein] reductase (n-C6:0), EC 1.1.1.100, 2.3.1.-, 2.3.1.85
   3-Oxohexanoyl-[acyl-carrier protein] + H+ + NADPH ⇌ NADP+ + (R)-3-Hydroxyhexanoyl-[acyl-carrier protein]  (cytosol)

64. 3-hydroxyacyl-[acyl-carrier-protein] dehydratase (n-C6:0), EC 2.3.1.-, 2.3.1.85, 2.3.1.86
   (R)-3-Hydroxyhexanoyl-[acyl-carrier protein] → Trans-Hex-2-enoyl-[acyl-carrier protein] + H2O  (cytosol)

65. Enoyl-[acyl-carrier-protein] reductase (NADPH) (n-C6:0), EC 2.3.1.86
   H+ + NADPH + Trans-Hex-2-enoyl-[acyl-carrier protein] → NADP+ + Hexanoyl-ACP (n-C6:0ACP)  (cytosol)

66. 3-oxoacyl-[acyl-carrier-protein] synthase (n-C8:0), EC 2.3.1.86
   H+ + Hexanoyl-ACP (n-C6:0ACP) + Malonyl-[acyl-carrier protein] → CO2 + ACP + 3-Oxooctanoyl-[acyl-carrier protein]  (cytosol)

67. 3-oxoacyl-[acyl-carrier-protein] reductase (n-C8:0), EC 1.1.1.100, 2.3.1.-, 2.3.1.85
   3-Oxooctanoyl-[acyl-carrier protein] + H+ + NADPH ⇌ NADP+ + (R)-3-Hydroxyoctanoyl-[acyl-carrier protein]  (cytosol)

68. 3-hydroxyacyl-[acyl-carrier-protein] dehydratase (n-C8:0), EC 2.3.1.-, 2.3.1.85, 2.3.1.86
   (R)-3-Hydroxyoctanoyl-[acyl-carrier protein] → H2O + Trans-Oct-2-enoyl-[acyl-carrier protein]  (cytosol)

69. Enoyl-[acyl-carrier-protein] reductase (NADH) (n-C8:0), EC 2.3.1.-
   H+ + NADH + Trans-Oct-2-enoyl-[acyl-carrier protein] → Octanoyl-ACP (n-C8:0ACP) + NAD+  (cytosol)

70. Enoyl-[acyl-carrier-protein] reductase (NADPH) (n-C8:0), EC 2.3.1.86
   H+ + NADPH + Trans-Oct-2-enoyl-[acyl-carrier protein] → NADP+ + Octanoyl-ACP (n-C8:0ACP)  (cytosol)

71. D-alanine-D-alanine ligase (reversible), EC 6.3.2.4
   2 ala-D + ATP C10H12N5O13P3 ⇌ ADP C10H12N5O10P2 + H+ + D-Alanyl-D-alanine + Phosphate  (cytosol)

72. UDP-N-acetylmuramoyl-L-alanyl-D-glutamyl-meso-2,6-diaminopimeloyl-D-alanyl-D-alanine synthetase, EC 6.3.2.10
   D-Alanyl-D-alanine + ATP C10H12N5O13P3 + UDP-N-acetylmuramoyl-L-alanyl-D-gamma-glutamyl-meso-2,6-diaminopimelate → ADP C10H12N5O10P2 + H+ + Phosphate + UDP-N-acetylmuramoyl-L-alanyl-D-glutamyl-meso-2,6-diaminopimeloyl-D-alanyl-D-alanine  (cytosol)

73. Phospho-N-acetylmuramoyl-pentapeptide-transferase (meso-2,6-diaminopimelate), EC 2.7.8.13
   Undecaprenyl phosphate + UDP-N-acetylmuramoyl-L-alanyl-D-glutamyl-meso-2,6-diaminopimeloyl-D-alanyl-D-alanine → Undecaprenyl-diphospho-N-acetylmuramoyl-L-alanyl-D-glutamyl-meso-2,6-diaminopimeloyl-D-alanyl-D-alanine + UMP C9H11N2O9P  (cytosol)

74. UDP-N-acetylglucosamine-N-acetylmuramyl-(pentapeptide)pyrophosphoryl-undecaprenol N-acetylglucosamine transferase, EC 2.4.1.227
   UDP-N-acetyl-D-glucosamine + Undecaprenyl-diphospho-N-acetylmuramoyl-L-alanyl-D-glutamyl-meso-2,6-diaminopimeloyl-D-alanyl-D-alanine → H+ + Undecaprenyl-diphospho-N-acetylmuramoyl-(N-acetylglucosamine)-L-ala-D-glu-meso-2,6-diaminopimeloyl-D-ala-D-ala + UDP C9H11N2O12P2  (cytosol)

75. Ethanolamine ammonia-lyase, EC 4.3.1.7
   Ethanolamine → Ammonium + Acetaldehyde  (cytosol)

76. Fatty-acid-CoA ligase (decanoate transport via vectoral Co-A coupling)
   ATP C10H12N5O13P3 [cytosol] + CoA [cytosol] + Decanoate (n-C10:0) [periplasm] + H+ [periplasm] → H+ [cytosol] + Decanoyl-CoA (n-C10:0CoA) [cytosol] + Diphosphate [cytosol] + AMP C10H12N5O7P [cytosol]

77. Fatty-acid-CoA thioesterase (decanoate), EC 3.1.2.2
   Decanoyl-CoA (n-C10:0CoA) + H2O → H+ + CoA + Decanoate (n-C10:0)  (cytosol)

78. Fatty-acid-CoA ligase (dodecanoate transport via vectoral Co-A coupling)
   ATP C10H12N5O13P3 [cytosol] + CoA [cytosol] + Dodecanoate (n-C12:0) [periplasm] + H+ [periplasm] → H+ [cytosol] + Diphosphate [cytosol] + AMP C10H12N5O7P [cytosol] + Dodecanoyl-CoA (n-C12:0CoA) [cytosol]

79. Fatty-acid-CoA thioesterase (dodecanoate), EC 3.1.2.2
   Dodecanoyl-CoA (n-C12:0CoA) + H2O → Dodecanoate (n-C12:0) + H+ + CoA  (cytosol)

80. Fatty-acid-CoA ligase (tetradecanoate transport via vectoral Co-A coupling)
   ATP C10H12N5O13P3 [cytosol] + CoA [cytosol] + H+ [periplasm] + Tetradecanoate (n-C14:0) [periplasm] → H+ [cytosol] + Tetradecanoyl-CoA (n-C14:0CoA) [cytosol] + Diphosphate [cytosol] + AMP C10H12N5O7P [cytosol]

81. Fatty-acid-CoA thioesterase (tetradecanoate), EC 3.1.2.2
   H2O + Tetradecanoyl-CoA (n-C14:0CoA) → H+ + Tetradecanoate (n-C14:0) + CoA  (cytosol)

82. Fatty-acid-CoA ligase (tetradecenoate transport via vectoral Co-A coupling)
   ATP C10H12N5O13P3 [cytosol] + CoA [cytosol] + H+ [periplasm] + Tetradecenoate (n-C14:1) [periplasm] → Tetradecenoyl-CoA (n-C14:1CoA) [cytosol] + H+ [cytosol] + Diphosphate [cytosol] + AMP C10H12N5O7P [cytosol]

83. Fatty-acid-CoA thioesterase (tetradecenoate)
   H2O + Tetradecenoyl-CoA (n-C14:1CoA) → H+ + Tetradecenoate (n-C14:1) + CoA  (cytosol)

84. Fatty-acid-CoA ligase (hexadecanoate transport via vectoral Co-A coupling)
   ATP C10H12N5O13P3 [cytosol] + CoA [cytosol] + H+ [periplasm] + Hexadecanoate (n-C16:0) [periplasm] → H+ [cytosol] + Palmitoyl-CoA (n-C16:0CoA) [cytosol] + Diphosphate [cytosol] + AMP C10H12N5O7P [cytosol]

85. Fatty-acid-CoA thioesterase (hexadecanoate), EC 3.1.2.2, 3.1.2.22
   H2O + Palmitoyl-CoA (n-C16:0CoA) → H+ + Hexadecanoate (n-C16:0) + CoA  (cytosol)

86. Fatty-acid-CoA ligase (hexadecenoate transport via vectoral Co-A coupling)
   ATP C10H12N5O13P3 [cytosol] + CoA [cytosol] + H+ [periplasm] + Hexadecenoate (n-C16:1) [periplasm] → H+ [cytosol] + Hexadecenoyl-CoA (n-C16:1CoA) [cytosol] + Diphosphate [cytosol] + AMP C10H12N5O7P [cytosol]

87. Fatty-acid-CoA thioesterase (hexadecenoate)
   H2O + Hexadecenoyl-CoA (n-C16:1CoA) → H+ + Hexadecenoate (n-C16:1) + CoA  (cytosol)

88. Fatty-acid-CoA ligase (octadecanoate transport via vectoral Co-A coupling)
   ATP C10H12N5O13P3 [cytosol] + CoA [cytosol] + H+ [periplasm] + Octadecanoate (n-C18:0) [periplasm] → Stearoyl-CoA (n-C18:0CoA) [cytosol] + H+ [cytosol] + Diphosphate [cytosol] + AMP C10H12N5O7P [cytosol]

89. Fatty-acid-CoA thioesterase (octadecanoate), EC 3.1.2.2
   H2O + Stearoyl-CoA (n-C18:0CoA) → H+ + Octadecanoate (n-C18:0) + CoA  (cytosol)

90. Fatty-acid-CoA ligase (octadecenoate transport via vectoral Co-A coupling)
   ATP C10H12N5O13P3 [cytosol] + CoA [cytosol] + H+ [periplasm] + Octadecenoate (n-C18:1) [periplasm] → H+ [cytosol] + Octadecenoyl-CoA (n-C18:1CoA) [cytosol] + Diphosphate [cytosol] + AMP C10H12N5O7P [cytosol]

91. Fatty-acid-CoA thioesterase (octadecenoate)
   H2O + Octadecenoyl-CoA (n-C18:1CoA) → H+ + Octadecenoate (n-C18:1) + CoA  (cytosol)

92. Fatty-acid-CoA ligase (hexanoate transport via vectoral Co-A coupling)
   ATP C10H12N5O13P3 [cytosol] + CoA [cytosol] + H+ [periplasm] + Hexanoate (n-C6:0) [periplasm] → H+ [cytosol] + Hexanoyl-CoA (n-C6:0CoA) [cytosol] + Diphosphate [cytosol] + AMP C10H12N5O7P [cytosol]

93. Fatty-acid-CoA thioesterase (hexanoate)
   H2O + Hexanoyl-CoA (n-C6:0CoA) → Hexanoate (n-C6:0) + H+ + CoA  (cytosol)

94. Fatty-acid-CoA ligase (octanoate transport via vectoral Co-A coupling)
   ATP C10H12N5O13P3 [cytosol] + CoA [cytosol] + H+ [periplasm] + Octanoate (n-C8:0) [periplasm] → Octanoyl-CoA (n-C8:0CoA) [cytosol] + H+ [cytosol] + Diphosphate [cytosol] + AMP C10H12N5O7P [cytosol]

95. Fatty-acid-CoA thioesterase (octanoate)
   H2O + Octanoyl-CoA (n-C8:0CoA) → H+ + Octanoate (n-C8:0) + CoA  (cytosol)

96. Glucosamine-1-phosphate N-acetyltransferase, EC 2.3.1.157, 2.3.1.4
   Acetyl-CoA + D-Glucosamine 1-phosphate → H+ + N-Acetyl-D-glucosamine 1-phosphate + CoA  (cytosol)

97. UDP-N-acetylglucosamine diphosphorylase, EC 2.7.7.23
   N-Acetyl-D-glucosamine 1-phosphate + H+ + UTP C9H11N2O15P3 → UDP-N-acetyl-D-glucosamine + Diphosphate  (cytosol)

98. UDP-N-acetylglucosamine:undecaprenylphosphate N-acetylglucosamine -1-phosphate transferase
   UDP-N-acetyl-D-glucosamine + Undecaprenyl phosphate → Undecaprenyl diphospho N-acetyl-glucosamine + UMP C9H11N2O9P  (cytosol)

99. UDP-N-acetyl-D-mannosaminuronic acid transferase, EC 2.4.1.180
   UDP-N-acetyl-D-mannosaminouronate + Undecaprenyl diphospho N-acetyl-glucosamine → H+ + Undecaprenyl-diphospho-N-acetylglucosamine-N-acetylmannosaminuronate + UDP C9H11N2O12P2  (cytosol)

100. DTDP-N-4-acetamido-4,6-dideoxy-D-galactose transferase, EC 2.4.1.325
   DTDP-4-acetamido-4,6-dideoxy-D-galactose + Undecaprenyl-diphospho-N-acetylglucosamine-N-acetylmannosaminuronate → H+ + DTDP C10H13N2O11P2 + Undecaprenyl-diphospho N-acetylglucosamine-N-acetylmannosaminuronate-N-acetamido-4,6-dideoxy-D-galactose  (cytosol)

101. UDP-N-acetylglucosamine 2-epimerase, EC 5.1.3.14
   UDP-N-acetyl-D-glucosamine ⇌ UDP-N-acetyl-D-mannosamine  (cytosol)

102. UDP-N-acetyl-D-mannosamine oxidoreductase, EC 1.1.1.336
   H2O + 2 NAD+ + UDP-N-acetyl-D-mannosamine → 3 H+ + UDP-N-acetyl-D-mannosaminouronate + 2 NADH  (cytosol)

103. UDP-N-acetylglucosamine 1-carboxyvinyltransferase, EC 2.5.1.7
   Phosphoenolpyruvate + UDP-N-acetyl-D-glucosamine → UDP-N-acetyl-3-O-(1-carboxyvinyl)-D-glucosamine + Phosphate  (cytosol)

104. UDP-N-acetylenolpyruvoylglucosamine reductase, EC 1.3.1.98
   H+ + NADPH + UDP-N-acetyl-3-O-(1-carboxyvinyl)-D-glucosamine → NADP+ + UDP-N-acetylmuramate  (cytosol)

105. UDP-N-acetylmuramoyl-L-alanine synthetase, EC 6.3.2.8
   ala-L + ATP C10H12N5O13P3 + UDP-N-acetylmuramate → ADP C10H12N5O10P2 + H+ + Phosphate + UDP-N-acetylmuramoyl-L-alanine  (cytosol)

106. UDP-N-acetylmuramoyl-L-alanyl-D-glutamate synthetase, EC 6.3.2.9
   ATP C10H12N5O13P3 + glu-D + UDP-N-acetylmuramoyl-L-alanine → UDP-N-acetylmuramoyl-L-alanyl-D-glutamate + ADP C10H12N5O10P2 + H+ + Phosphate  (cytosol)

107. UDP-N-acetylmuramoyl-L-alanyl-D-glutamyl-meso-2,6-diaminopimelate synthetase, EC 6.3.2.13
   Meso-2,6-Diaminoheptanedioate + ATP C10H12N5O13P3 + UDP-N-acetylmuramoyl-L-alanyl-D-glutamate → ADP C10H12N5O10P2 + H+ + UDP-N-acetylmuramoyl-L-alanyl-D-gamma-glutamyl-meso-2,6-diaminopimelate + Phosphate  (cytosol)

108. Glucose-1-phosphate thymidylyltransferase, EC 2.7.7.24
   DTTP C10H13N2O14P3 + D-Glucose 1-phosphate + H+ → DTDPglucose + Diphosphate  (cytosol)

109. DTDPglucose 4,6-dehydratase, EC 4.2.1.46
   DTDPglucose → H2O + DTDP-4-dehydro-6-deoxy-D-glucose  (cytosol)

110. DTDP-4-amino-4,6-dideoxy-D-glucose transaminase, EC 2.6.1.59
   DTDP-4-dehydro-6-deoxy-D-glucose + glu-L → 2-Oxoglutarate + DTDP-4-amino-4,6-dideoxy-D-galactose  (cytosol)

111. DTDP-4-dehydrorhamnose 3,5-epimerase, EC 5.1.3.13
   DTDP-4-dehydro-6-deoxy-D-glucose → DTDP-4-dehydro-6-deoxy-L-mannose  (cytosol)

112. DTDP-4-dehydrorhamnose reductase, EC 1.1.1.133
   DTDP-4-dehydro-6-deoxy-L-mannose + H+ + NADPH → NADP+ + DTDP-L-rhamnose  (cytosol)

113. UTP-glucose-1-phosphate uridylyltransferase (irreversible), EC 2.7.7.64, 2.7.7.9
   D-Glucose 1-phosphate + H+ + UTP C9H11N2O15P3 → UDPglucose + Diphosphate  (cytosol)

114. UDPglucose 6-dehydrogenase, EC 1.1.1.22
   H2O + 2 NAD+ + UDPglucose → 3 H+ + UDP-D-glucuronate + 2 NADH  (cytosol)

115. Glutamine-fructose-6-phosphate transaminase, EC 2.6.1.16
   D-Fructose 6-phosphate + gln-L → glu-L + D-Glucosamine 6-phosphate  (cytosol)

116. Phosphoglucosamine mutase, EC 5.4.2.10
   D-Glucosamine 1-phosphate ⇌ D-Glucosamine 6-phosphate  (cytosol)

117. Myo-inositol 1-phosphatase, EC 3.1.3.25
   H2O + mi1p-D → Myo-Inositol + Phosphate  (cytosol)

118. Undecaprenyl-diphosphatase
   H2O + Undecaprenyl diphosphate → H+ + Undecaprenyl phosphate + Phosphate  (cytosol)

119. Undecaprenyl-diphosphatase (periplasm)
   H2O + Undecaprenyl diphosphate → Phosphate + Undecaprenyl phosphate + H+  (periplasm)

120. UDPgalactopyranose mutase, EC 5.4.99.9
   UDPgalactose → UDP-D-galacto-1,4-furanose  (cytosol)

121. GDP-4-dehydro-6-deoxy-D-mannose epimerase, EC 5
   GDP-4-dehydro-6-deoxy-D-mannose → GDP-4-oxo-L-fucose  (cytosol)

122. GDP-4-oxo-L-fucose reductase, EC 1.1.1.271
   GDP-4-oxo-L-fucose + H+ + NADPH → NADP+ + GDP-L-fucose  (cytosol)

123. GDP-mannose mannosyl hydrolase
   GDP-D-mannose + H2O → H+ + D-Mannose + GDP C10H12N5O11P2  (cytosol)

124. GDP-mannose phyrophosphatase, EC 3.6.1.-, 3.6.1.21
   GDP-D-mannose + H2O → D-Mannose 1-phosphate + 2 H+ + GMP C10H12N5O8P  (cytosol)

125. Mannose-1-phosphate guanylyltransferase (GDP), EC 2.7.7.22
   GDP C10H12N5O11P2 + H+ + D-Mannose 1-phosphate → Phosphate + GDP-D-mannose  (cytosol)

126. GDP-D-mannose dehydratase, EC 4.2.1.47
   GDP-D-mannose → GDP-4-dehydro-6-deoxy-D-mannose + H2O  (cytosol)

Subsystem: Cell Envelope Biosynthesis